One subsystem of Bacillus_anthracis_str._'Ames_Ancestor'_SEED_model (yw595/SEED), a genome-scale metabolic model of Bacillus anthracis str. 'Ames Ancestor': 6 reactions and 8 genes.

1. (S)-3-Hydroxybutanoyl-CoA:NAD+ oxidoreductase, EC 1.1.1.35
   NAD + (S)-3-Hydroxybutyryl-CoA <=> NADH + H+ + Acetoacetyl-CoA  (cytosol)
   Genes: peg.5478

2. (R)-3-Hydroxybutanoyl-CoA:NADP+ oxidoreductase, EC 1.1.1.36
   NADP + (R)-3-Hydroxybutanoyl-CoA <=> NADPH + H+ + Acetoacetyl-CoA  (cytosol)
   Genes: peg.1531

3. Butanoyl-CoA:(acceptor) 2,3-oxidoreductase, EC 1.3.1.44
   NADH + H+ + Crotonyl-CoA => NAD + Butyryl-CoA  (cytosol)
   Genes: (peg.2469) or (peg.5476 and peg.5477)

4. Butanoyl-CoA:acetate CoA-transferase, EC 2.8.3.8
   Acetate + Butyryl-CoA <=> Acetyl-CoA + Butyrate  (cytosol)
   Genes: peg.2415

5. ATP:butyrate 1-phosphotransferase, EC 2.7.2.7
   ATP + H+ + Butyrate <=> ADP + Butanoylphosphate  (cytosol)
   Genes: peg.4350

6. Butanoyl-CoA:orthophosphate butanoyltransferase, EC 2.3.1.19
   Phosphate + H+ + Butyryl-CoA <=> CoA + Butanoylphosphate  (cytosol)
   Genes: peg.4352

Genes: peg.5478, peg.2469, peg.5476, peg.5477, peg.2415, peg.4352, peg.4350, peg.1531

Subsystem: Acetyl-CoA fermentation to Butyrate